PWY-8017-2 in an organism or community that the file does not name
Subsystem of 180_genome (pavan-kumar-s/community_modelling), a genome-scale metabolic model of an organism or community that the file does not name. It holds 8 reactions and 8 genes.

1. L-Tryptophan:2-oxoglutarate aminotransferase, EC 2.6.1.1, 2.6.1.57, 2.6.1.27
   2-Oxoglutarate + L-Tryptophan <=> L-Glutamate + Indolepyruvate  (cytosol)
   Genes: NODE_1_82255_83433 or NODE_1_886955_885795 or NODE_1_1849522_1850661
   KEGG R00684; MetaNetX MNXR104947

2. 5-Hydroxy-L-tryptophan:2-oxoglutarate aminotransferase, EC 2.6.1.1, 2.6.1.57, 2.6.1.27
   2-Oxoglutarate + 5-Hydroxy-L-tryptophan <=> L-Glutamate + 5-Hydroxyindolepyruvate  (cytosol)
   Genes: NODE_1_82255_83433 or NODE_1_886955_885795 or NODE_1_1849522_1850661
   MetaNetX MNXR107675

3. 3-(aryl)acrylate reductase, EC 1.3.8.15
   ETF-Reduced + (E)-Cinnamate => H+ + ETF-Oxidized + Phenylpropanoate  (cytosol)
   Genes: NODE_1_1841384_1840272 or NODE_1_489060_490175 or NODE_1_161607_162743

4. (R)-3-(aryl)lactoyl-CoA dehydratase, EC 4.2.1.175
   (R)-3-(indol-3-yl)lactoyl-CoA => H2O + (E)-3-(indol-3-yl)acryloyl-CoA  (cytosol)
   Genes: NODE_1_479524_480711 and NODE_1_480729_481853

5. (R)-3-(aryl)lactoyl-CoA dehydratase, EC 4.2.1.175
   (R)-Phenyllactyl-CoA => H2O + H+ + Cinnamoyl-CoA  (cytosol)
   Genes: NODE_1_479524_480711 and NODE_1_480729_481853

6. (R)-3-(aryl)lactoyl-CoA dehydratase, EC 4.2.1.175
   (2R)-2-hydroxy-3-(4-hydroxyphenyl)propanoyl-CoA => H2O + 4-Coumaroyl-CoA  (cytosol)
   Genes: NODE_1_479524_480711 and NODE_1_480729_481853

7. 3-(aryl)acrylate reductase, EC 1.3.8.15
   ETF-Reduced + (2E)-3-(1H-indol-3-yl)prop-2-enoate => H+ + ETF-Oxidized + 3-(1H-indol-3-yl)propanoate  (cytosol)
   Genes: NODE_1_1841384_1840272 or NODE_1_489060_490175 or NODE_1_161607_162743

8. 3-(aryl)acrylate reductase, EC 1.3.8.15
   ETF-Reduced + 4-Coumarate => H+ + ETF-Oxidized + Phloretate  (cytosol)
   Genes: NODE_1_1841384_1840272 or NODE_1_489060_490175 or NODE_1_161607_162743